S9_minglc_871_04-11-2021 (andreas-wagner-uzh/community-assembly-2022): genome-scale metabolic model of an organism or community that the file does not name
File S9_minglc_871_04-11-2021.xml in the GitHub repository andreas-wagner-uzh/community-assembly-2022.

The model has 2163 reactions, 5616 metabolites and 0 genes. Metabolites by compartment: cytosol 4836, periplasm 447, extracellular space 333.
The model file names no subsystems; reactions are grouped by the subsystem or pathway that their identifiers have in BiGG, VMH, KEGG or MetaCyc, so a group may be only a fragment of its pathway.

Subsystems (reactions, genes):
- Transport: 775, 0
- Reactions with no subsystem: 740, 0
- Exchange and demand reactions: 314, 0
- Arginine and proline metabolism: 15, 0
- Benzoate degradation: 15, 0
- Purine metabolism: 14, 0
- Tyrosine metabolism: 10, 0
- Pyruvate metabolism: 9, 0
- Aminobenzoate degradation: 9, 0
- Pentose phosphate pathway: 8, 0
- Lysine degradation: 8, 0
- Glyoxylate and dicarboxylate metabolism: 7, 0
- Pyrimidine metabolism: 7, 0
- Cysteine and methionine metabolism: 7, 0
- Methane metabolism: 7, 0
- Alanine, aspartate and glutamate metabolism: 6, 0
- Caffeine metabolism: 6, 0
- Glycolysis / Gluconeogenesis: 6, 0
- Propanoate metabolism: 6, 0
- beta-Alanine metabolism: 6, 0
- Ascorbate and aldarate metabolism: 6, 0
- Primary bile acid biosynthesis: 6, 0
- Nicotinate and nicotinamide metabolism: 6, 0
- Folate biosynthesis: 6, 0
- Phenylalanine metabolism: 6, 0
- Butanoate metabolism: 6, 0
- Phenylalanine, tyrosine and tryptophan biosynthesis: 5, 0
- One carbon pool by folate: 5, 0
- Glycine, serine and threonine metabolism: 5, 0
- Riboflavin metabolism: 5, 0
- Sulfur metabolism: 5, 0
- Starch and sucrose metabolism: 5, 0
- Pantothenate and CoA biosynthesis: 5, 0
- Tropane, piperidine and pyridine alkaloid biosynthesis: 5, 0
- Flavonoid biosynthesis: 4, 0
- Terpenoid backbone biosynthesis: 4, 0
- Fructose and mannose metabolism: 4, 0
- Porphyrin and chlorophyll metabolism: 3, 0
- D-Arginine and D-ornithine metabolism: 3, 0
- Steroid hormone biosynthesis: 3, 0
- Nitrogen metabolism: 3, 0
- Carotenoid biosynthesis: 3, 0
- Carbon fixation pathways in prokaryotes: 3, 0
- Galactose metabolism: 3, 0
- Glycerophospholipid metabolism: 3, 0
- Ubiquinone and other terpenoid-quinone biosynthesis: 3, 0
- C5-Branched dibasic acid metabolism: 3, 0
- Toluene degradation: 2, 0
- Glutathione metabolism: 2, 0
- Lysine biosynthesis: 2, 0
- Cyanoamino acid metabolism: 2, 0
- Streptomycin biosynthesis: 2, 0
- Fatty acid elongation: 2, 0
- Chloroalkane and chloroalkene degradation: 2, 0
- arachidonate metabolites biosynthesis: 2, 0
- Biosynthesis of unsaturated fatty acids: 2, 0
- Phenylpropanoid biosynthesis: 2, 0
- Tryptophan metabolism: 2, 0
- Histidine metabolism: 2, 0
- Polycyclic aromatic hydrocarbon degradation: 2, 0
- Pentose and glucuronate interconversions: 2, 0
- Glycerolipid metabolism: 2, 0
- Chlorocyclohexane and chlorobenzene degradation: 2, 0
- Vitamin B6 metabolism: 2, 0
- mannitol biosynthesis: 1, 0
- Isoflavonoid biosynthesis: 1, 0
- patulin biosynthesis: 1, 0
- S-methyl-5-thio-alpha-D-ribose 1-phosphate degradation II: 1, 0
- ophiobolin F biosynthesis: 1, 0
- Spodoptera littoralis pheromone biosynthesis: 1, 0
- Retinol metabolism: 1, 0
- Polyketide sugar unit biosynthesis: 1, 0
- D-Glutamine and D-glutamate metabolism: 1, 0
- 1,2-propanediol biosynthesis from lactate (engineered): 1, 0
- Citrate cycle (TCA cycle): 1, 0
- Inositol phosphate metabolism: 1, 0
- glycine betaine biosynthesis IV (from glycine): 1, 0
- Thiamine metabolism: 1, 0
- Penicillin and cephalosporin biosynthesis: 1, 0
- superpathway of purines degradation in plants: 1, 0
- Caprolactam degradation: 1, 0
- iron reduction and absorption: 1, 0
- TCA cycle IV (2-oxoglutarate decarboxylase): 1, 0
- phytyl diphosphate biosynthesis: 1, 0
- unsaturated, even numbered fatty acid beta-oxidation: 1, 0
- Isoquinoline alkaloid biosynthesis: 1, 0
- Carbon fixation in photosynthetic organisms: 1, 0
- gallate degradation II: 1, 0
- Amino sugar and nucleotide sugar metabolism: 1, 0
- Synthesis and degradation of ketone bodies: 1, 0
- DDT degradation: 1, 0
- L-proline biosynthesis IV: 1, 0
- Naphthalene degradation: 1, 0
- catechol degradation to beta-ketoadipate: 1, 0
- L-leucine degradation III: 1, 0
- 2'-deoxymugineic acid phytosiderophore biosynthesis: 1, 0
- Taurine and hypotaurine metabolism: 1, 0
- 4-hydroxyphenylacetate degradation: 1, 0
- Xylene degradation: 1, 0
- acetone degradation II (to acetoacetate): 1, 0

Biomass reaction ECOLI_1_Biomass: H2O [cytosol] + ATP [cytosol] + NAD [cytosol] + NADP [cytosol] + CoA [cytosol] + FAD [cytosol] + Pyridoxal phosphate [cytosol] + S-Adenosyl-L-methionine [cytosol] + Fe2+ [cytosol] + L-Glutamate [cytosol] + Heme [cytosol] + Manganese [cytosol] + Glycine [cytosol] + Zn2+ [cytosol] + L-Alanine [cytosol] + GTP [cytosol] + L-Lysine [cytosol] + L-Aspartate [cytosol] + Sulfate [cytosol] + L-Arginine [cytosol] + CTP [cytosol] + L-Glutamine [cytosol] + L-Serine [cytosol] + TPP [cytosol] + L-Methionine [cytosol] + UTP [cytosol] + Ca2+ [cytosol] + L-Tryptophan [cytosol] + L-Phenylalanine [cytosol] + L-Tyrosine [cytosol] + L-Cysteine [cytosol] + Tetrahydrofolate [cytosol] + C00115 [cytosol] + L-Leucine [cytosol] + dATP [cytosol] + L-Histidine [cytosol] + 5-10-Methylenetetrahydrofolate [cytosol] + L-Proline [cytosol] + L-Asparagine [cytosol] + Co2+ [cytosol] + L-Valine [cytosol] + L-Threonine [cytosol] + 10-Formyltetrahydrofolate [cytosol] + K+ [cytosol] + Riboflavin [cytosol] + dGTP [cytosol] + Mg [cytosol] + L-Isoleucine [cytosol] + dCTP [cytosol] + TTP [cytosol] + Siroheme [cytosol] + NH3 [cytosol] + C03543 [cytosol] + 2-Octaprenyl-6-hydroxyphenol [cytosol] + kdo2-lipid iva [extracellular space] + Molybdate [cytosol] + cu2 [cytosol] + fe3 [cytosol] + murein5px4p [periplasm] + Phosphatidylethanolamine (dihexadecanoyl, n-C16:0) [cytosol] + pe160 [periplasm] + Phosphatidylethanolamine (dihexadec-9enoyl, n-C16:1) [cytosol] + pe161 [periplasm] => ADP [cytosol] + Phosphate [cytosol] + PPi [cytosol] + H+ [cytosol]

Biomass reaction E. coli biomass objective function (iJO1366) - WT - with 53.95 GAM estimate: 0.000223 2-Demethylmenaquinol 8 [cytosol] + 2.5e-05 [2Fe-2S] iron-sulfur cluster [cytosol] + 0.000248 [4Fe-4S] iron-sulfur cluster [cytosol] + 48.7529 H2O [cytosol] + 54.12 ATP [cytosol] + 0.001787 NAD [cytosol] + 4.5e-05 NADH [cytosol] + 0.000335 NADPH [cytosol] + 0.000112 NADP [cytosol] + 0.000168 CoA [cytosol] + 0.000223 FAD [cytosol] + 0.000223 Pyridoxal phosphate [cytosol] + 0.000223 S-Adenosyl-L-methionine [cytosol] + 0.006388 Fe2+ [cytosol] + 0.000279 Acetyl-CoA [cytosol] + 0.255712 L-Glutamate [cytosol] + 0.000223 Heme [cytosol] + 0.000658 Manganese [cytosol] + 0.595297 Glycine [cytosol] + 0.000324 Zn2+ [cytosol] + 0.499149 L-Alanine [cytosol] + 0.209121 GTP [cytosol] + 0.333448 L-Lysine [cytosol] + 0.234232 L-Aspartate [cytosol] + 0.000223 GSH [cytosol] + 0.004126 Sulfate [cytosol] + 0.28742 L-Arginine [cytosol] + 0.129799 CTP [cytosol] + 0.255712 L-Glutamine [cytosol] + 0.209684 L-Serine [cytosol] + 0.000223 TPP [cytosol] + 0.149336 L-Methionine [cytosol] + 0.140101 UTP [cytosol] + 0.004952 Ca2+ [cytosol] + 0.055234 L-Tryptophan [cytosol] + 0.180021 L-Phenylalanine [cytosol] + 0.133993 L-Tyrosine [cytosol] + 3.1e-05 Malonyl-CoA [cytosol] + 9.8e-05 Succinyl-CoA [cytosol] + 0.088988 L-Cysteine [cytosol] + 0.000223 Tetrahydrofolate [cytosol] + 2e-06 btn [cytosol] + 0.437778 L-Leucine [cytosol] + 0.024805 dATP [cytosol] + 0.03327 Putrescine [cytosol] + 0.092056 L-Histidine [cytosol] + 0.000223 5-10-Methylenetetrahydrofolate [cytosol] + 0.214798 L-Proline [cytosol] + 0.234232 L-Asparagine [cytosol] + 2.4e-05 Co2+ [cytosol] + 0.154187 glycogen [cytosol] + 0.411184 L-Valine [cytosol] + 0.246506 L-Threonine [cytosol] + 0.000223 adocbl [cytosol] + 0.000223 10-Formyltetrahydrofolate [cytosol] + 0.18569 K+ [cytosol] + 0.000223 chor [cytosol] + 0.000223 Riboflavin [cytosol] + 0.025612 dGTP [cytosol] + 0.000307 ni2 [cytosol] + 0.008253 Mg [cytosol] + 0.006744 Spermidine [cytosol] + 0.000223 QH2 [cytosol] + 0.282306 L-Isoleucine [cytosol] + 0.000223 5mthf [cytosol] + 0.025612 dCTP [cytosol] + 0.024805 TTP [cytosol] + 0.004952 cl [cytosol] + 0.000223 Siroheme [cytosol] + 0.012379 NH3 [cytosol] + 5.5e-05 udcpdp [cytosol] + 0.000223 Menaquinol [cytosol] + 7e-06 Molybdate [cytosol] + 0.000116 Bis-molybdopterin guanine dinucleotide [cytosol] + 0.002944 clpn160 [periplasm] + 0.00229 clpn161 [periplasm] + 0.00118 clpn181 [periplasm] + 0.008151 colipa [extracellular space] + 0.000674 cu2 [cytosol] + 0.000223 Enterochelin [cytosol] + 0.007428 fe3 [cytosol] + 0.000223 Heme O C49H56FeN4O5 [cytosol] + 3e-06 Lipoate (protein bound) [cytosol] + 7e-06 Molybdopterin cytosine dinucleotide [cytosol] + 7e-06 Molybdopterin guanine dinucleotide [cytosol] + 0.001345 murein3p3p [periplasm] + 0.000605 murein3px4p [periplasm] + 0.005381 murein4p4p [periplasm] + 0.005448 murein4px4p [periplasm] + 0.000673 murein4px4px4p [periplasm] + 0.012366 Phosphatidylethanolamine (dihexadecanoyl, n-C16:0) [cytosol] + 0.031798 pe160 [periplasm] + 0.009618 Phosphatidylethanolamine (dihexadec-9enoyl, n-C16:1) [cytosol] + 0.024732 pe161 [periplasm] + 0.004957 Phosphatidylethanolamine (dioctadec-11-enoyl, n-C18:1) [cytosol] + 0.012747 pe181 [periplasm] + 0.005707 Phosphatidylglycerol (dihexadecanoyl, n-C16:0) [cytosol] + 0.004892 pg160 [periplasm] + 0.004439 Phosphatidylglycerol (dihexadec-9-enoyl, n-C16:1) [cytosol] + 0.003805 pg161 [periplasm] + 0.002288 Phosphatidylglycerol (dioctadec-11-enoyl, n-C18:1) [cytosol] + 0.001961 pg181 [periplasm] => 53.95 ADP [cytosol] + 53.9459 Phosphate [cytosol] + 0.749831 PPi [cytosol] + 53.95 H+ [cytosol]